A KEGG organism pathway
Organism: Gardnerella vaginalis ATCC 14019 (Prokaryotes > Bacteria > Actinomycetota > Gardnerella)
Derived from the reference map by orthology, which does not show that the pathway is active here.

## Genes
- secE (HMPREF0421_20326): preprotein translocase, SecE subunit [K03073]
- secG (HMPREF0421_20769): preprotein translocase, SecG subunit [K03075]
- secY (HMPREF0421_21263): preprotein translocase, SecY subunit [K03076]
- yajC (HMPREF0421_20855): preprotein translocase, YajC subunit [K03210]
- HMPREF0421_20123: membrane protein insertase, YidC/Oxa1 family [K03217]
- secA (HMPREF0421_20599): preprotein translocase, SecA subunit [K03070; EC 7.4.2.8]
- ftsY (HMPREF0421_20095): signal recognition particle-docking protein FtsY [K03110]
- ffh (HMPREF0421_21139): signal recognition particle protein [K03106; EC 3.6.5.4]

The pathway described above: Bacterial secretion system - Gardnerella vaginalis ATCC 14019
KEGG pathway gvg03070
Class: Environmental Information Processing > Membrane transport

Gram-negative bacteria secrete a wide range of proteins whose functions include biogenesis of organelles, such as pilli and flagella, nutrient acquisition, virulence, and efflux of drugs and other toxins. Six distinct secretion systems have been shown to mediate protein export through the inner and outer membranes of Gram-negative bacteria. These pathways are highly conserved throughout the Gram-negative bacterial species. In Gram-positive bacteria, secreted proteins are commonly translocated across the single membrane by the Sec pathway or the two-arginine (Tat) pathway.
